AGORA2 Salmonella enterica subsp enterica serovar Typhimurium str STm1: Others
Organism: Salmonella enterica subsp enterica serovar Typhimurium str STm1
7 reactions and 10 genes.

reaction | equation | compartment | EC | gene rule | PMID
Carnityl-CoA dehydratse | L-Carnitinyl-CoA <=> crotonobetainyl-CoA + Water | cytosol | 4.2.1.149 | WP_000004385.1 or B571_RS44290 | -
2,3-dihydroxybenzoate adenylate synthase | 2,3-Dihydroxybenzoate + ATP + proton => (2,3-Dihydroxybenzoyl)adenylate + Diphosphate | cytosol | 2.7.7.58 | B571_RS35400 | -
Protein arginine iminohydrolase | L-Arginyl-Protein + Water + proton <=> Ammonium + Protein L-citrulline | cytosol | - | B571_RS35785 | -
NADPH protein-disulfide oxidoreductase | Nicotinamide adenine dinucleotide phosphate + Protein dithiol <=> proton + Nicotinamide adenine dinucleotide phosphate - reduced + Protein disulfide | cytosol | - | B571_RS49415 | -
Tricarballylate oxidase | Ubiquinone-8 + Tricarballylate => cis-Aconitate + Ubiquinol-8 | cytosol | - | B571_RS34925 and B571_RS34930 | -
triphosphoribosyl-dephospho-CoA synthase | ATP + Dephospho-CoA + proton <=> Adenine + 2-(5-triphosphoribosyl)-3-dephospho-CoA | cytosol | - | WP_000706208.1 or B571_RS46845 | -
Peptide-methionine thioredoxin-disulfide S-oxidoreductase | Water + Peptide-L-methionine + Oxidized thioredoxin <=> Peptide-L-methionine (R)-S-oxide + Reduced thioredoxin | cytosol | - | B571_RS39125 | -